Fructose and mannose metabolism in Escherichia coli MS 107 1
Subsystem of AGORA2 Escherichia coli MS 107 1, a genome-scale metabolic model of Escherichia coli MS 107 1, version 2.01. It holds 34 reactions and 56 genes.

- Glycitol + NADP+ <-> Aldose + H+ + NADPH in the cytosol. Alditol:NADP+ 1-oxidoreductase, encoded by WP_001058807.1.
- Glycitol + NAD+ <-> Aldose + H+ + NADH in the cytosol. Alditol:NAD+ 1-oxidoreductase, encoded by WP_001058807.1.
- NADP+ + D-glucitol <-> D-glucose + H+ + NADPH in the cytosol. alpha-D-Glucose:NADP+ 1-oxidoreductase, encoded by WP_001058807.1.
- D-glucose <-> D-Fructose in the cytosol. xylose isomerase (EC 5.3.1.5), encoded by (HMPREF9345_RS21785 or WP_001149581.1) or (HMPREF9345_RS09575 or WP_000789986.1).
- beta-D-Fructose 2-phosphate + H2O <-> D-Fructose + H+ + phosphate in the cytosol. D-Fructose 2-phosphate phosphatase, encoded by WP_001307855.1.
- ATP + D-Fructose -> ADP + D-Fructose 6-phosphate + H+ in the cytosol. Hexokinase (D-Fructose:ATP) (EC 2.7.1.1, 2.7.1.4), no gene assigned.
- ADP + D-Fructose 6-phosphate <-> AMP + D-Fructose 1,6-bisphosphate + H+ in the cytosol. ADP:D-fructose-6-phosphate 1-phosphotransferase, encoded by WP_001300603.1 or WP_000160872.1 or HMPREF9345_RS22735 or HMPREF9345_RS15555 or WP_000350265.1.
- D-Mannitol 1-phosphate + NAD+ <-> D-Fructose 6-phosphate + H+ + NADH in the cytosol. mannitol-1-phosphate 5-dehydrogenase (EC 1.1.1.17), encoded by (WP_000645424.1 or HMPREF9345_RS21960 or WP_071524622.1 or WP_071524575.1) or (WP_071524622.1 or WP_071524575.1 or HMPREF9345_RS21960 or WP_000645424.1).
- D-Mannose 6-phosphate <-> D-Fructose 6-phosphate in the cytosol. Mannose-6-Phosphate Isomerase (EC 5.3.1.8), encoded by HMPREF9345_RS15245 or HMPREF9345_RS03615 or WP_001170701.1.
- NAD+ + D-Sorbitol 6-phosphate <-> D-Fructose 6-phosphate + H+ + NADH in the cytosol. sorbitol-6-phosphate dehydrogenase (EC 1.1.1.140), encoded by HMPREF9345_RS18745 or HMPREF9345_RS18745.
- ATP + D-Fructose -> ADP + D-Fructose 1-phosphate + H+ in the cytosol. Ketohexokinase (EC 2.7.1.3), encoded by HMPREF9345_RS00150.
- D-Fructose 1-phosphate <-> Dihydroxyacetone phosphate + D-Glyceraldehyde in the cytosol. D-Fructose 1-Phosphate D-Glyceraldehyde-3-Phosphate-Lyase (EC 4.1.2.13), encoded by HMPREF9345_RS25205 or HMPREF9345_RS19950.
- L-Fuculose 1-phosphate <-> Dihydroxyacetone phosphate + (S)-lactaldehyde in the cytosol. L-fuculose 1-phosphate aldolase (EC 4.1.2.17), encoded by HMPREF9345_RS19230 or HMPREF9345_RS10890.
- L-Rhamnulose 1-phosphate <-> Dihydroxyacetone phosphate + (S)-lactaldehyde in the cytosol. Rhamnulose-1-phosphate aldolase (EC 4.1.2.19), encoded by WP_001179764.1 or HMPREF9345_RS03785.
- ATP + D-Glyceraldehyde -> ADP + Glyceraldehyde 3-phosphate + H+ in the cytosol. Triokinase (EC 2.7.1.28), encoded by HMPREF9345_RS02720 or WP_001299416.1 or WP_000706355.1.
- 2-(alpha-D-Mannosyl)-3-phosphoglycerate + H2O <-> H+ + 2(alpha-D-Mannosyl)-D-glycerate + phosphate in the cytosol. alpha-D-mannosyl-3-phosphoglycerate phosphohydrolase, encoded by WP_000213425.1.
- ATP + Erythritol <-> ADP + D-Erythritol 4-phosphate in the cytosol. ATP:erythritol 4-phosphotransferase, encoded by WP_000136788.1 or HMPREF9345_RS01165.
- beta-D-fructofuranose 2,6-bisphosphate(4-) + H2O -> D-Fructose 6-phosphate + phosphate in the cytosol. Fructose-2, 6-Bisphosphate 2-Phosphatase (EC 3.1.3.46), encoded by HMPREF9345_RS15110.
- L-fucose <-> L-fuculose in the cytosol. L-fucose isomerase (EC 5.3.1.25), encoded by WP_000724173.1 or HMPREF9345_RS19240.
- ATP + L-fuculose -> ADP + L-Fuculose 1-phosphate + H+ in the cytosol. L-fuculokinase (EC 2.7.1.51), encoded by WP_000808364.1 or HMPREF9345_RS19245.
- ATP + L-fucose -> ADP + L-Fucose 1-phosphate + H+ in the cytosol. Fucokinase (EC 2.7.1.52), encoded by WP_000091263.1 or HMPREF9345_RS04430.
- ATP + D-Mannose -> ADP + H+ + D-Mannose 6-phosphate in the cytosol. Hexokinase (D-Mannose:ATP) (EC 2.7.1.1, 2.7.1.7), no gene assigned.
- D-Mannose 1-phosphate <-> D-Mannose 6-phosphate in the cytosol. Phosphomannomutase (EC 5.4.2.8), encoded by HMPREF9345_RS15250.
- GTP + H+ + D-Mannose 1-phosphate -> GDP-alpha-D-mannose(2-) + Diphosphate in the cytosol. mannose-1-phosphate guanylyltransferase (EC 2.7.7.13), encoded by WP_000079273.1 or WP_000079273.1.
- GDP-alpha-D-mannose(2-) -> GDP-4-dehydro-6-deoxy-alpha-D-mannose(2-) + H2O in the cytosol. GDP-D-Mannose Dehydratase (EC 4.2.1.47), encoded by HMPREF9345_RS15225 or WP_000048190.1.
- GDP-4-dehydro-6-deoxy-alpha-D-mannose(2-) + H+ + NADPH -> GDP-L-fucose(2-) + NADP+ in the cytosol. GDP-L-Fucose Synthase (EC 1.1.1.271), encoded by HMPREF9345_RS15230.
- GDP + H+ + D-Mannose 1-phosphate -> GDP-alpha-D-mannose(2-) + phosphate in the cytosol. Mannose-1-Phosphate Guanylyltransferase (GDP) (EC 2.7.7.22), encoded by HMPREF9345_RS15245 or HMPREF9345_RS15245.
- H2O + mannotriose (beta-1,4) <-> D-Galactose + Melibiose in the cytosol. Alpha-galactosidase (EC 3.2.1.22), encoded by HMPREF9345_RS04720 or WP_000433621.1 or HMPREF9345_RS09130.
- H2O + D-Mannitol 1-phosphate -> D-Mannitol + phosphate in the cytosol. mannitol 1 phosphatase, encoded by HMPREF9345_RS04045.
- L-Rhamnose <-> L-Rhamnulose in the cytosol. L-rhamnose isomerase (EC 5.3.1.14), encoded by (HMPREF9345_RS03780 or WP_001307492.1) or (HMPREF9345_RS03780 or WP_001307492.1).
- ATP + L-Rhamnulose -> ADP + H+ + L-Rhamnulose 1-phosphate in the cytosol. rhamnulokinase (EC 2.7.1.5), encoded by HMPREF9345_RS03775 or WP_000144054.1.
- H2O + NAD+ + Salicylaldehyde <-> 2 H+ + NADH + Salicylic acid, o-Hydroxybenzoic acid in the cytosol. salicylaldehyde:NAD+ oxidoreductase, encoded by WP_000799956.1 or HMPREF9345_RS21100 or WP_001289165.1.
- NADPH + L-Sorbose 1-phosphate <-> NADP+ + D-Sorbitol 6-phosphate in the cytosol. L-sorbose 1-phosphate reductase (EC 1.1.1.-), encoded by WP_000853221.1.
- NADP+ + xylitol <-> H+ + NADPH + aldehydo-D-xylose in the cytosol. Xylitol:NADP+ oxidoreductase (EC 1.1.1.179), encoded by WP_001058807.1.